Path2Models BMID000000142609: Nicotinate and nicotinamide metabolism
Organism: Staphylococcus aureus subsp. aureus 71193
10 reactions and 7 genes.
The model assigns no subsystems; reactions are grouped by the KEGG pathway of their KEGG reaction, so a group may be only a fragment of its pathway. Arrows are two-way because the pipeline did not curate directions.

- H(+) + nicotinate + alpha-D-ribose 1-phosphate(2-) <=> beta-D-ribosylnicotinate + phosphate in the intracellular. Nicotinate D-ribonucleoside:orthophosphate ribosyltransferase (EC 2.4.2.1), encoded by ST398NM01_0150 or ST398NM01_2180.
- H(+) + nicotinate + 5-phosphoribosyl diphosphate <=> diphosphate(3-) + nicotinate beta-D-ribonucleotide in the intracellular. Nicotinate D-ribonucleotide:diphosphate phosphoribosyltransferase (EC 2.4.2.11), encoded by ST398NM01_2008.
- H(+) + nicotinate beta-D-ribonucleotide + ATP <=> diphosphate(3-) + deamido-NAD(2-) in the intracellular. ATP:nicotinamide-nucleotide adenylyltransferase (EC 2.7.7.1, 2.7.7.18), encoded by ST398NM01_1659.
- H(+) + diphosphate(3-) + AMP + NAD(+) <=> NH4(+) + ATP + deamido-NAD(2-) in the intracellular. deamido-NAD+:ammonia ligase (AMP-forming) (EC 6.3.1.5, 6.3.5.1), encoded by ST398NM01_2007.
- H2O + ATP + deamido-NAD(2-) + L-glutamine zwitterion <=> H(+) + diphosphate(3-) + AMP + NAD(+) + L-glutamate in the intracellular. Deamido-NAD+:L-glutamine amido-ligase (AMP-forming) (EC 6.3.1.5, 6.3.5.1), encoded by ST398NM01_2007.
- H(+) + ATP + beta-nicotinamide D-ribonucleotide <=> diphosphate(3-) + NAD(+) in the intracellular. ATP:nicotinamide-nucleotide adenylyltransferase (EC 2.7.7.1, 2.7.7.18), encoded by ST398NM01_1659.
- H(+) + NADP(+) + ADP <=> ATP + NAD(+) in the intracellular. ATP:NAD+ 2'-phosphotransferase (EC 2.7.1.23), encoded by ST398NM01_1002.
- NADPH + NAD(+) <=> NADH(2-) + NADP(+) in the intracellular. NADPH:NAD+ oxidoreductase (EC 1.6.1.1, 1.6.1.2), encoded by ST398NM01_1002.
- H(+) + nicotinamide + beta-D-ribose <=> beta-nicotinamide D-riboside + H2O in the intracellular. N-ribosylnicotinamide ribohydrolase (EC 3.2.2.1, 3.2.2.3), encoded by ST398NM01_2334.
- H(+) + nicotinamide + alpha-D-ribose 1-phosphate(2-) <=> beta-nicotinamide D-riboside + phosphate in the intracellular. N-Ribosylnicotinamide:orthophosphate ribosyltransferase (EC 2.4.2.1), encoded by ST398NM01_0150 or ST398NM01_2180.

Genes: ST398NM01_0150, ST398NM01_2180, ST398NM01_1659, ST398NM01_2007, ST398NM01_2008, ST398NM01_2334, ST398NM01_1002